Pathway: Microbial metabolism in diverse environments - Paracoccus kondratievae (part 1 of 2)
KEGG pathway pkd01120
Organism: Paracoccus kondratievae (Prokaryotes > Bacteria > Alphaproteobacteria > Paracoccus)
Genes are placed on KEGG's reference pathway by orthology. The organism may not use every step.
Class: Pathway map

Ethylmalonyl pathway (module M00373, complete in this genome):
1) Acetyl-CoA <=> Acetoacetyl-CoA. 2 Acetyl-CoA <=> CoA + Acetoacetyl-CoA (R00238, EC 2.3.1.9). Catalysed by acetyl-CoA C-acetyltransferase: F8A10_00565, F8A10_03290, F8A10_06235, F8A10_10580, F8A10_16265, F8A10_17695, F8A10_18395.
2) Acetoacetyl-CoA <=> (R)-3-Hydroxybutanoyl-CoA. (R)-3-Hydroxybutanoyl-CoA + NADP+ <=> Acetoacetyl-CoA + NADPH + H+ (R01977, EC 1.1.1.36). Catalysed by acetoacetyl-CoA reductase: phbB (F8A10_03285).
3) (R)-3-Hydroxybutanoyl-CoA <=> Crotonoyl-CoA. (R)-3-Hydroxybutanoyl-CoA <=> Crotonoyl-CoA + H2O (R03027, EC 4.2.1.55). Catalysed by 3-hydroxybutyryl-CoA dehydratase: F8A10_11700.
4) Crotonoyl-CoA <=> (2S)-Ethylmalonyl-CoA. (2S)-Ethylmalonyl-CoA + NADP+ <=> Crotonoyl-CoA + CO2 + NADPH + H+ (R09291, EC 1.3.1.85). Catalysed by crotonyl-CoA carboxylase/reductase: ccrA (F8A10_08040).
5) (2S)-Ethylmalonyl-CoA <=> (2R)-Ethylmalonyl-CoA (R09979, EC 5.1.99.1). Catalysed by methylmalonyl-CoA/ethylmalonyl-CoA epimerase: mce (F8A10_02910).
6) (2R)-Ethylmalonyl-CoA <=> (2S)-Methylsuccinyl-CoA (R09292, EC 5.4.99.63). Catalysed by ethylmalonyl-CoA mutase: F8A10_08035.
7) (2S)-Methylsuccinyl-CoA <=> 2-Methylfumaryl-CoA. (2S)-Methylsuccinyl-CoA + Electron-transferring flavoprotein <=> 2-Methylfumaryl-CoA + Reduced electron-transferring flavoprotein (R09293, EC 1.3.8.12). Catalysed by (2S)-methylsuccinyl-CoA dehydrogenase: F8A10_17805.
8) 2-Methylfumaryl-CoA <=> L-erythro-3-Methylmalyl-CoA. L-erythro-3-Methylmalyl-CoA <=> 2-Methylfumaryl-CoA + H2O (R05076, EC 4.2.1.148). Catalysed by 2-methylfumaryl-CoA hydratase: F8A10_02180.
9) L-erythro-3-Methylmalyl-CoA <=> Propanoyl-CoA + Glyoxylate. Propanoyl-CoA + Glyoxylate <=> L-erythro-3-Methylmalyl-CoA (R00934, EC 4.1.3.24). Catalysed by malyl-CoA/(S)-citramalyl-CoA lyase: F8A10_08855.
10) Glyoxylate <=> L-Malyl-CoA. L-Malyl-CoA <=> Acetyl-CoA + Glyoxylate (R00473, EC 4.1.3.24). Catalysed by malyl-CoA/(S)-citramalyl-CoA lyase: F8A10_08855.
11) L-Malyl-CoA <=> (S)-Malate. L-Malyl-CoA + H2O <=> (S)-Malate + CoA (R10612, EC 3.1.2.30). Catalysed by (3S)-malyl-CoA thioesterase: F8A10_02165.
12) From the product of step 9: Propanoyl-CoA <=> (S)-Methylmalonyl-CoA. ATP + Propanoyl-CoA + HCO3- <=> ADP + Orthophosphate + (S)-Methylmalonyl-CoA (R01859, EC 6.4.1.3). Catalysed by propionyl-CoA carboxylase alpha subunit: F8A10_11585; propionyl-CoA carboxylase beta subunit: F8A10_11560; acetyl-CoA/propionyl-CoA/long-chain acyl-CoA carboxylase, biotin carboxylase, biotin carboxyl carrier protein: F8A10_00755.
13) (S)-Methylmalonyl-CoA <=> (R)-Methylmalonyl-CoA. (R)-Methylmalonyl-CoA <=> (S)-Methylmalonyl-CoA (R02765, EC 5.1.99.1). Catalysed by methylmalonyl-CoA/ethylmalonyl-CoA epimerase: mce.
14) (R)-Methylmalonyl-CoA <=> Succinyl-CoA (R00833, EC 5.4.99.2). Catalysed by methylmalonyl-CoA mutase: scpA (F8A10_11595).

Reductive pentose phosphate cycle (Calvin cycle) (module M00165, complete in this genome):
1) CO2 + D-Ribulose 1,5-bisphosphate <=> 3-Phospho-D-glycerate. D-Ribulose 1,5-bisphosphate + CO2 + H2O <=> 2 3-Phospho-D-glycerate (R00024, EC 4.1.1.39). Catalysed by ribulose-bisphosphate carboxylase large chain: F8A10_19005; ribulose-bisphosphate carboxylase small chain: F8A10_19000.
2) 3-Phospho-D-glycerate <=> 3-Phospho-D-glyceroyl phosphate. ATP + 3-Phospho-D-glycerate <=> ADP + 3-Phospho-D-glyceroyl phosphate (R01512, EC 2.7.2.3). Catalysed by phosphoglycerate kinase: pgk (F8A10_07335).
3) 3-Phospho-D-glyceroyl phosphate <=> D-Glyceraldehyde 3-phosphate. D-Glyceraldehyde 3-phosphate + Orthophosphate + NAD+ <=> 3-Phospho-D-glyceroyl phosphate + NADH + H+ (R01061, EC 1.2.1.12). Catalysed by glyceraldehyde 3-phosphate dehydrogenase (phosphorylating): gap (F8A10_14035).
4) D-Glyceraldehyde 3-phosphate <=> Glycerone phosphate (R01015, EC 5.3.1.1). Catalysed by triosephosphate isomerase (TIM): F8A10_06975.
5) D-Glyceraldehyde 3-phosphate + Glycerone phosphate <=> D-Fructose 1,6-bisphosphate. D-Fructose 1,6-bisphosphate <=> Glycerone phosphate + D-Glyceraldehyde 3-phosphate (R01068, EC 4.1.2.13). Catalysed by fructose-bisphosphate aldolase, class II: F8A10_19010; fructose-bisphosphate aldolase, class I: F8A10_07340.
6) D-Fructose 1,6-bisphosphate <=> D-Fructose 6-phosphate. D-Fructose 1,6-bisphosphate + H2O <=> D-Fructose 6-phosphate + Orthophosphate (R00762, EC 3.1.3.11). Catalysed by fructose-1,6-bisphosphatase I: F8A10_19025; fructose-1,6-bisphosphatase II / sedoheptulose-1,7-bisphosphatase: glpX (F8A10_06870).
7) D-Fructose 6-phosphate + D-Glyceraldehyde 3-phosphate <=> D-Erythrose 4-phosphate + D-Xylulose 5-phosphate (R01067, EC 2.2.1.1). Catalysed by transketolase: F8A10_04090, F8A10_04095, tkt (F8A10_05640), tkt (F8A10_19015).
8) D-Erythrose 4-phosphate + Glycerone phosphate <=> Sedoheptulose 1,7-bisphosphate. Sedoheptulose 1,7-bisphosphate <=> Glycerone phosphate + D-Erythrose 4-phosphate (R01829, EC 4.1.2.13). Catalysed by fructose-bisphosphate aldolase, class II: F8A10_19010; fructose-bisphosphate aldolase, class I: F8A10_07340.
9) From the product of step 7: D-Erythrose 4-phosphate + D-Fructose 6-phosphate <=> Sedoheptulose 7-phosphate + D-Glyceraldehyde 3-phosphate. Sedoheptulose 7-phosphate + D-Glyceraldehyde 3-phosphate <=> D-Erythrose 4-phosphate + D-Fructose 6-phosphate (R08575, EC 2.2.1.2). Catalysed by transaldolase: fsa (F8A10_01540).
10) From the product of step 8: Sedoheptulose 1,7-bisphosphate <=> Sedoheptulose 7-phosphate. Sedoheptulose 1,7-bisphosphate + H2O <=> Sedoheptulose 7-phosphate + Orthophosphate (R01845, EC 3.1.3.11, 3.1.3.37). Catalysed by fructose-1,6-bisphosphatase II / sedoheptulose-1,7-bisphosphatase: glpX.
11) Sedoheptulose 7-phosphate + D-Glyceraldehyde 3-phosphate <=> D-Ribose 5-phosphate + D-Xylulose 5-phosphate (R01641, EC 2.2.1.1). Catalysed by transketolase: F8A10_04090, F8A10_04095, tkt.
12) D-Ribose 5-phosphate <=> D-Ribulose 5-phosphate (R01056, EC 5.3.1.6). Catalysed by ribose 5-phosphate isomerase A: rpiA (F8A10_11665), rpiA (F8A10_20725).
13) From the product of step 11: D-Xylulose 5-phosphate <=> D-Ribulose 5-phosphate. D-Ribulose 5-phosphate <=> D-Xylulose 5-phosphate (R01529, EC 5.1.3.1). Catalysed by ribulose-phosphate 3-epimerase: F8A10_09740.
14) D-Ribulose 5-phosphate <=> D-Ribulose 1,5-bisphosphate. ATP + D-Ribulose 5-phosphate <=> ADP + D-Ribulose 1,5-bisphosphate (R01523, EC 2.7.1.19). Catalysed by phosphoribulokinase: F8A10_19020.

Pentose phosphate pathway (Pentose phosphate cycle) (module M00004, complete in this genome):
1) beta-D-Glucose 6-phosphate <=> D-Glucono-1,5-lactone 6-phosphate. beta-D-Glucose 6-phosphate + NADP+ <=> D-Glucono-1,5-lactone 6-phosphate + NADPH + H+ (R02736, EC 1.1.1.363, 1.1.1.49). Catalysed by glucose-6-phosphate 1-dehydrogenase: zwf (F8A10_07520). Alternatively: beta-D-Glucose 6-phosphate + NAD+ <=> D-Glucono-1,5-lactone 6-phosphate + NADH + H+ (R10907, EC 1.1.1.363). Catalysed by glucose-6-phosphate 1-dehydrogenase: zwf.
2) D-Glucono-1,5-lactone 6-phosphate <=> 6-Phospho-D-gluconate. D-Glucono-1,5-lactone 6-phosphate + H2O <=> 6-Phospho-D-gluconate (R02035, EC 3.1.1.31). Catalysed by 6-phosphogluconolactonase: pgl (F8A10_07515).
3) 6-Phospho-D-gluconate <=> D-Ribulose 5-phosphate. 6-Phospho-D-gluconate + NADP+ <=> D-Ribulose 5-phosphate + CO2 + NADPH + H+ (R01528, EC 1.1.1.44). Catalysed by 6-phosphogluconate dehydrogenase: gndA (F8A10_00875). Alternatively: 6-Phospho-D-gluconate + NAD+ <=> D-Ribulose 5-phosphate + CO2 + NADH + H+ (R10221, EC 1.1.1.343). Catalysed by 6-phosphogluconate dehydrogenase: gndA.
4) D-Ribulose 5-phosphate <=> D-Xylulose 5-phosphate. Reaction R01529 (F8A10_09740), as in step 13 of module M00165.
5) From the product of step 3: D-Ribulose 5-phosphate <=> D-Ribose 5-phosphate. Reaction R01056 (rpiA), as in step 12 of module M00165.
6) D-Ribose 5-phosphate + D-Xylulose 5-phosphate <=> Sedoheptulose 7-phosphate + D-Glyceraldehyde 3-phosphate. Reaction R01641 (F8A10_04090, F8A10_04095, tkt), as in step 11 of module M00165.
7) Sedoheptulose 7-phosphate + D-Glyceraldehyde 3-phosphate <=> D-Erythrose 4-phosphate + D-Fructose 6-phosphate. Reaction R08575 (fsa), as in step 9 of module M00165.
8) D-Erythrose 4-phosphate + D-Xylulose 5-phosphate <=> D-Fructose 6-phosphate + D-Glyceraldehyde 3-phosphate. Reaction R01067 (F8A10_04090, F8A10_04095, tkt), as in step 7 of module M00165.
9) D-Fructose 6-phosphate <=> alpha-D-Glucose 6-phosphate. alpha-D-Glucose 6-phosphate <=> D-Fructose 6-phosphate (R13199, EC 5.3.1.9). Catalysed by glucose-6-phosphate isomerase: F8A10_07510; glucose-6-phosphate isomerase, archaeal: F8A10_13940.
10) alpha-D-Glucose 6-phosphate <=> beta-D-Glucose 6-phosphate (R02739, EC 5.3.1.9). Catalysed by glucose-6-phosphate isomerase: F8A10_07510; glucose-6-phosphate isomerase, archaeal: F8A10_13940.

Denitrification, nitrate => nitrogen (module M00529, complete in this genome):
1) Nitrate <=> Nitrite. Nitrite + Acceptor + H2O <=> Nitrate + Reduced acceptor (R00798, EC 1.7.99.-). Catalysed by nitrate reductase / nitrite oxidoreductase, alpha subunit: F8A10_19655; nitrate reductase / nitrite oxidoreductase, beta subunit: narH (F8A10_19650); nitrate reductase gamma subunit: narI (F8A10_19640).
2) Nitrite <=> Nitric oxide. Nitric oxide + H2O + Ferricytochrome c <=> Nitrite + Ferrocytochrome c + H+ (R00783, EC 1.7.2.1). Catalysed by nitrite reductase (NO-forming) / hydroxylamine reductase: F8A10_01615. Alternatively: Nitric oxide + H2O + Oxidized azurin <=> Nitrite + Reduced azurin + H+ (R00785, EC 1.7.2.1). Catalysed by nitrite reductase (NO-forming) / hydroxylamine reductase: F8A10_01615.
3) Nitric oxide <=> Nitrous oxide. 2 Nitric oxide + 2 Ferrocytochrome c + 2 H+ <=> Nitrous oxide + 2 Ferricytochrome c + H2O (R00294, EC 1.7.2.5). Catalysed by nitric oxide reductase subunit B: F8A10_01635.
4) Nitrous oxide <=> Nitrogen. Nitrogen + 2 Ferricytochrome c + H2O <=> Nitrous oxide + 2 Ferrocytochrome c + 2 H+ (R02804, EC 1.7.2.4). Catalysed by nitrous-oxide reductase: nosZ (F8A10_20080).

Methylcitrate cycle (module M00982, complete in this genome):
1) Oxaloacetate + Propanoyl-CoA <=> 2-Methylcitrate. 2-Methylcitrate + CoA <=> Propanoyl-CoA + Oxaloacetate + H2O (R00931, EC 2.3.3.5). Catalysed by 2-methylcitrate synthase: prpC (F8A10_15130).
2) 2-Methylcitrate <=> 2-Methyl-trans-aconitate. Reaction R11263. No gene is listed for this step.
3) 2-Methyl-trans-aconitate <=> (Z)-But-2-ene-1,2,3-tricarboxylate. Reaction R11264. No gene is listed for this step.
* Alternative to steps 2-3: 2-Methylcitrate <=> (Z)-But-2-ene-1,2,3-tricarboxylate. 2-Methylcitrate <=> (Z)-But-2-ene-1,2,3-tricarboxylate + H2O (R04424, EC 4.2.1.79). Catalysed by 2-methylcitrate dehydratase: F8A10_15135.
4) (Z)-But-2-ene-1,2,3-tricarboxylate <=> (2S,3R)-3-Hydroxybutane-1,2,3-tricarboxylate. (2S,3R)-3-Hydroxybutane-1,2,3-tricarboxylate <=> (Z)-But-2-ene-1,2,3-tricarboxylate + H2O (R04425, EC 4.2.1.99). Catalysed by aconitate hydratase A / 2-methylisocitrate dehydratase: acnA (F8A10_06955).
5) (2S,3R)-3-Hydroxybutane-1,2,3-tricarboxylate <=> Succinate. (2S,3R)-3-Hydroxybutane-1,2,3-tricarboxylate <=> Pyruvate + Succinate (R00409, EC 4.1.3.30). Catalysed by methylisocitrate lyase: F8A10_15125.
6) Succinate <=> Fumarate. Quinone + Succinate <=> Hydroquinone + Fumarate (R02164, EC 1.3.5.1). Catalysed by succinate dehydrogenase flavoprotein subunit: F8A10_02195; succinate dehydrogenase iron-sulfur subunit: sdhB (F8A10_02215); succinate dehydrogenase cytochrome b subunit: sdhC (F8A10_02185); succinate dehydrogenase membrane anchor subunit: sdhD (F8A10_02190).
7) Fumarate <=> (S)-Malate. (S)-Malate <=> Fumarate + H2O (R01082, EC 4.2.1.2). Catalysed by fumarate hydratase, class II: fumC (F8A10_07270).
8) (S)-Malate <=> Oxaloacetate. (S)-Malate + NAD+ <=> Oxaloacetate + NADH + H+ (R00342, EC 1.1.1.37). Catalysed by malate dehydrogenase: mdh (F8A10_02155).

Entner-Doudoroff pathway, glucose-6P => glyceraldehyde-3P + pyruvate (module M00008, complete in this genome):
1) beta-D-Glucose 6-phosphate <=> D-Glucono-1,5-lactone 6-phosphate. Reaction R02736 (zwf), as in step 1 of module M00004.
2) D-Glucono-1,5-lactone 6-phosphate <=> 6-Phospho-D-gluconate. Reaction R02035 (pgl), as in step 2 of module M00004.
3) 6-Phospho-D-gluconate <=> 2-Dehydro-3-deoxy-6-phospho-D-gluconate. 6-Phospho-D-gluconate <=> 2-Dehydro-3-deoxy-6-phospho-D-gluconate + H2O (R02036, EC 4.2.1.12). Catalysed by phosphogluconate dehydratase: F8A10_07535.
4) 2-Dehydro-3-deoxy-6-phospho-D-gluconate <=> D-Glyceraldehyde 3-phosphate + Pyruvate (R05605, EC 4.1.2.14). Catalysed by 2-dehydro-3-deoxyphosphogluconate aldolase / (4S)-4-hydroxy-2-oxoglutarate aldolase: eda (F8A10_05505).

Assimilatory sulfate reduction, sulfate => H2S (module M00176, complete in this genome):
1) Sulfate <=> Adenylyl sulfate. ATP + Sulfate <=> Diphosphate + Adenylyl sulfate (R00529, EC 2.7.7.4). Catalysed by bifunctional enzyme CysN/CysC: cysN (F8A10_06160); sulfate adenylyltransferase subunit 2: cysD (F8A10_06155); sulfate adenylyltransferase: F8A10_02760.
2) Adenylyl sulfate <=> 3'-Phosphoadenylyl sulfate. ATP + Adenylyl sulfate <=> ADP + 3'-Phosphoadenylyl sulfate (R00509, EC 2.7.1.25). Catalysed by bifunctional enzyme CysN/CysC: cysN.
3) 3'-Phosphoadenylyl sulfate <=> Sulfite. Thioredoxin + 3'-Phosphoadenylyl sulfate <=> Thioredoxin disulfide + Sulfite + Adenosine 3',5'-bisphosphate (R02021, EC 1.8.4.8). Catalysed by phosphoadenosine phosphosulfate reductase: F8A10_09470.
4) Sulfite <=> Hydrogen sulfide. Hydrogen sulfide + 3 NADP+ + 3 H2O <=> Sulfite + 3 NADPH + 3 H+ (R00858, EC 1.8.1.2). Catalysed by sulfite reductase (NADPH) flavoprotein alpha-component: F8A10_14660; sulfite reductase (NADPH) hemoprotein beta-component: F8A10_09475.

Assimilatory nitrate reduction, nitrate => ammonia (module M00531, complete in this genome):
1) Nitrate <=> Nitrite. Reaction R00798 (F8A10_19655, narH, narI), as in step 1 of module M00529.
2) Nitrite <=> Ammonia. Ammonia + 3 NAD+ + 2 H2O <=> Nitrite + 3 NADH + 3 H+ (R00787, EC 1.7.1.4). Catalysed by nitrite reductase [NAD(P)H] small subunit: nirD (F8A10_13295); nitrite reductase [NAD(P)H] large subunit: F8A10_13300. Alternatively: Ammonia + 3 NADP+ + 2 H2O <=> Nitrite + 3 NADPH + 3 H+ (R00789, EC 1.7.1.4). Catalysed by nitrite reductase [NAD(P)H] small subunit: nirD; nitrite reductase [NAD(P)H] large subunit: F8A10_13300.

Ectoine degradation, ectoine => aspartate (module M00919, complete in this genome):
1) Ectoine <=> N(alpha)-Acetyl-L-2,4-diaminobutyrate. Ectoine + H2O <=> N(alpha)-Acetyl-L-2,4-diaminobutyrate (R09800, EC 3.5.4.44). Catalysed by ectoine hydrolase: doeA (F8A10_17635).
2) N(alpha)-Acetyl-L-2,4-diaminobutyrate <=> L-2,4-Diaminobutanoate. N(alpha)-Acetyl-L-2,4-diaminobutyrate + H2O <=> L-2,4-Diaminobutanoate + Acetate (R09801, EC 3.5.1.125). Catalysed by N2-acetyl-L-2,4-diaminobutanoate deacetylase: doeB (F8A10_17630).
3) L-2,4-Diaminobutanoate <=> L-Aspartate 4-semialdehyde. L-Glutamate + L-Aspartate 4-semialdehyde <=> 2-Oxoglutarate + L-2,4-Diaminobutanoate (R06977, EC 2.6.1.76). Catalysed by L-2,4-diaminobutyrate transaminase: F8A10_17620.
4) L-Aspartate 4-semialdehyde <=> L-Aspartate. Reaction R09805. No gene is listed for this step.

CAM (Crassulacean acid metabolism), light (module M00169, complete in this genome):
1) (S)-Malate <=> Pyruvate + CO2. (S)-Malate + NADP+ <=> Pyruvate + CO2 + NADPH + H+ (R00216, EC 1.1.1.40). Catalysed by malate dehydrogenase (oxaloacetate-decarboxylating)(NADP+): F8A10_02670, F8A10_08610.
2) Pyruvate <=> Phosphoenolpyruvate. ATP + Pyruvate + Orthophosphate <=> AMP + Phosphoenolpyruvate + Diphosphate (R00206, EC 2.7.9.1). Catalysed by pyruvate, orthophosphate dikinase: F8A10_02055.

3-Hydroxypropionate bi-cycle (module M00376, partly present):
1) Acetyl-CoA <=> Malonyl-CoA. ATP + Acetyl-CoA + HCO3- <=> ADP + Orthophosphate + Malonyl-CoA (R00742, EC 6.4.1.2). Catalysed by acetyl-CoA carboxylase, biotin carboxylase subunit: accC (F8A10_05620); acetyl-CoA carboxylase carboxyl transferase subunit alpha: F8A10_10175; acetyl-CoA carboxylase carboxyl transferase subunit beta: F8A10_03625; acetyl-CoA carboxylase biotin carboxyl carrier protein: accB (F8A10_05625); acetyl-CoA/propionyl-CoA/long-chain acyl-CoA carboxylase, biotin carboxylase, biotin carboxyl carrier protein: F8A10_00755.
2) Malonyl-CoA <=> 3-Oxopropanoate. Reaction R00740. No gene is listed for this step.
3) 3-Oxopropanoate <=> 3-Hydroxypropanoate. Reaction R09289. No gene is listed for this step.
4) 3-Hydroxypropanoate <=> 3-Hydroxypropionyl-CoA. Reaction R09286. No gene is listed for this step.
5) 3-Hydroxypropionyl-CoA <=> Propenoyl-CoA. 3-Hydroxypropionyl-CoA <=> Propenoyl-CoA + H2O (R03045, EC 4.2.1.17). Catalysed by 3-hydroxyacyl-CoA dehydrogenase / enoyl-CoA hydratase / 3-hydroxybutyryl-CoA epimerase: F8A10_18390.
6) Propenoyl-CoA <=> Propanoyl-CoA. Reaction R00919. No gene is listed for this step.
7) Propanoyl-CoA <=> (S)-Methylmalonyl-CoA. Reaction R01859 (F8A10_11585, F8A10_11560, F8A10_00755), as in step 12 of module M00373.
8) (S)-Methylmalonyl-CoA <=> (R)-Methylmalonyl-CoA. Reaction R02765 (mce), as in step 13 of module M00373.
9) (R)-Methylmalonyl-CoA <=> Succinyl-CoA. Reaction R00833 (scpA), as in step 14 of module M00373.
10) Succinyl-CoA <=> Succinate. Reaction R00406. No gene is listed for this step.
11) Succinate <=> Fumarate. Reaction R02164 (F8A10_02195, sdhB, sdhC, sdhD), as in step 6 of module M00982.
12) Fumarate <=> (S)-Malate. Reaction R01082 (fumC), as in step 7 of module M00982.
13) (S)-Malate <=> L-Malyl-CoA. Reaction R00406. No gene is listed for this step.
14) L-Malyl-CoA <=> Acetyl-CoA + Glyoxylate. Reaction R00473 (F8A10_08855), as in step 10 of module M00373.
15) From the product of step 6: Propanoyl-CoA <=> L-erythro-3-Methylmalyl-CoA. Reaction R00934 (F8A10_08855), as in step 9 of module M00373.
16) L-erythro-3-Methylmalyl-CoA <=> 2-Methylfumaryl-CoA. Reaction R05076 (F8A10_02180), as in step 8 of module M00373.
17) 2-Methylfumaryl-CoA <=> 3-Methylfumaryl-CoA. Reaction R09283. No gene is listed for this step.
18) 3-Methylfumaryl-CoA <=> (3S)-Citramalyl-CoA. Reaction R09282. No gene is listed for this step.
19) (3S)-Citramalyl-CoA <=> Acetyl-CoA + Pyruvate (R00237, EC 4.1.3.25). Catalysed by malyl-CoA/(S)-citramalyl-CoA lyase: F8A10_08855.

Reductive citrate cycle (Arnon-Buchanan cycle) (module M00173, partly present):
1) Acetyl-CoA <=> Pyruvate. Reaction R01196 or R10866. No gene is listed for this step.
2) Pyruvate <=> Phosphoenolpyruvate. Reaction R00206 (F8A10_02055), as in step 2 of module M00169.
3) Phosphoenolpyruvate <=> Oxaloacetate. Reaction R00345. No gene is listed for this step.
* Alternative to steps 2-3: Pyruvate <=> Oxaloacetate. ATP + Pyruvate + HCO3- <=> ADP + Orthophosphate + Oxaloacetate (R00344, EC 6.4.1.1). Catalysed by pyruvate carboxylase: F8A10_15620, F8A10_18080.
4) Oxaloacetate <=> (S)-Malate. Reaction R00342 (mdh), as in step 8 of module M00982.
5) (S)-Malate <=> Fumarate. Reaction R01082 (fumC), as in step 7 of module M00982.
6) Fumarate <=> Succinate. Reaction R02164 (F8A10_02195, sdhB, sdhC, sdhD), as in step 6 of module M00982.
7) Succinate <=> Succinyl-CoA. ATP + Succinate + CoA <=> ADP + Orthophosphate + Succinyl-CoA (R00405, EC 6.2.1.5). Catalysed by succinyl-CoA synthetase alpha subunit: sucD (F8A10_02140); succinyl-CoA synthetase beta subunit: sucC (F8A10_02145).
8) Succinyl-CoA <=> 2-Oxoglutarate. Reaction R01197. No gene is listed for this step.
9) 2-Oxoglutarate <=> Isocitrate. Isocitrate + NADP+ <=> 2-Oxoglutarate + CO2 + NADPH + H+ (R00267, EC 1.1.1.42). Catalysed by isocitrate dehydrogenase: F8A10_03685.
10) Isocitrate <=> cis-Aconitate. Isocitrate <=> cis-Aconitate + H2O (R01900, EC 4.2.1.3). Catalysed by aconitate hydratase: acnA.
11) cis-Aconitate <=> Citrate. Citrate <=> cis-Aconitate + H2O (R01325, EC 4.2.1.3). Catalysed by aconitate hydratase: acnA.
12) Citrate <=> (3S)-Citryl-CoA. Reaction R01322. No gene is listed for this step.
13) (3S)-Citryl-CoA <=> Oxaloacetate + Acetyl-CoA. Reaction R00354. No gene is listed for this step.

Phenylacetate degradation, phenylaxetate => acetyl-CoA/succinyl-CoA (module M00878, partly present):
1) Phenylacetic acid <=> Phenylacetyl-CoA. ATP + Phenylacetic acid + CoA <=> AMP + Diphosphate + Phenylacetyl-CoA (R02539, EC 6.2.1.30). Catalysed by phenylacetate-CoA ligase: paaF (F8A10_18600).
2) Phenylacetyl-CoA <=> 2-(1,2-Epoxy-1,2-dihydrophenyl)acetyl-CoA. Phenylacetyl-CoA + Oxygen + NADPH + H+ <=> 2-(1,2-Epoxy-1,2-dihydrophenyl)acetyl-CoA + H2O + NADP+ (R09838, EC 1.14.13.149). Catalysed by ring-1,2-phenylacetyl-CoA epoxidase subunit PaaA: paaA (F8A10_18555); ring-1,2-phenylacetyl-CoA epoxidase subunit PaaC: paaC (F8A10_18565); ring-1,2-phenylacetyl-CoA epoxidase subunit PaaD: paaJ (F8A10_18570); ring-1,2-phenylacetyl-CoA epoxidase subunit PaaE: paaK (F8A10_18575).
3) 2-(1,2-Epoxy-1,2-dihydrophenyl)acetyl-CoA <=> 2-Oxepin-2(3H)-ylideneacetyl-CoA (R09837, EC 5.3.3.18). Catalysed by 2-(1,2-epoxy-1,2-dihydrophenyl)acetyl-CoA isomerase: F8A10_04650, paaB (F8A10_18610).
4) 2-Oxepin-2(3H)-ylideneacetyl-CoA <=> 3-Oxo-5,6-dehydrosuberyl-CoA semialdehyde. 2-Oxepin-2(3H)-ylideneacetyl-CoA + H2O <=> 3-Oxo-5,6-dehydrosuberyl-CoA semialdehyde (R09836, EC 3.3.2.12). Catalysed by oxepin-CoA hydrolase / 3-oxo-5,6-dehydrosuberyl-CoA semialdehyde dehydrogenase: paaZ (F8A10_18585).
5) 3-Oxo-5,6-dehydrosuberyl-CoA semialdehyde <=> 3-Oxo-5,6-dehydrosuberyl-CoA. 3-Oxo-5,6-dehydrosuberyl-CoA semialdehyde + NADP+ + H2O <=> 3-Oxo-5,6-dehydrosuberyl-CoA + NADPH + H+ (R09820, EC 1.2.1.91). Catalysed by oxepin-CoA hydrolase / 3-oxo-5,6-dehydrosuberyl-CoA semialdehyde dehydrogenase: paaZ.
6) 3-Oxo-5,6-dehydrosuberyl-CoA <=> 5-Carboxy-2-pentenoyl-CoA. 3-Oxo-5,6-dehydrosuberyl-CoA + CoA <=> 5-Carboxy-2-pentenoyl-CoA + Acetyl-CoA (R09839, EC 2.3.1.223). Catalysed by 2-(1,2-epoxy-1,2-dihydrophenyl)acetyl-CoA isomerase: F8A10_04650, paaB.
7) 5-Carboxy-2-pentenoyl-CoA <=> (3S)-3-Hydroxyadipyl-CoA. 5-Carboxy-2-pentenoyl-CoA + H2O <=> (3S)-3-Hydroxyadipyl-CoA (R06942, EC 4.2.1.17). Catalysed by 3-hydroxyacyl-CoA dehydrogenase / enoyl-CoA hydratase / 3-hydroxybutyryl-CoA epimerase: F8A10_18390.
8) (3S)-3-Hydroxyadipyl-CoA <=> 3-Oxoadipyl-CoA. (3S)-3-Hydroxyadipyl-CoA + NAD+ <=> 3-Oxoadipyl-CoA + NADH + H+ (R06941, EC 1.1.1.157, 1.1.1.35). Catalysed by 3-hydroxybutyryl-CoA dehydrogenase: F8A10_00570, F8A10_01280, F8A10_20300; 3-hydroxyacyl-CoA dehydrogenase / enoyl-CoA hydratase / 3-hydroxybutyryl-CoA epimerase: F8A10_18390.
9) 3-Oxoadipyl-CoA <=> Succinyl-CoA. Succinyl-CoA + Acetyl-CoA <=> CoA + 3-Oxoadipyl-CoA (R00829, EC 2.3.1.174). Catalysed by 3-oxoadipyl-CoA thiolase: pcaF (F8A10_17730), pcaF (F8A10_18550).

Formaldehyde assimilation, serine pathway (module M00346, partly present):
1) Glycine <=> L-Serine. 5,10-Methylenetetrahydrofolate + Glycine + H2O <=> Tetrahydrofolate + L-Serine (R00945, EC 2.1.2.1). Catalysed by glycine hydroxymethyltransferase: F8A10_13155, F8A10_14235.
2) L-Serine <=> Hydroxypyruvate. L-Serine + Glyoxylate <=> Hydroxypyruvate + Glycine (R00588, EC 2.6.1.45). Catalysed by alanine-glyoxylate transaminase / serine-glyoxylate transaminase / serine-pyruvate transaminase: F8A10_04355, F8A10_09195.
3) Hydroxypyruvate <=> D-Glycerate. D-Glycerate + NAD+ <=> Hydroxypyruvate + NADH + H+ (R01388, EC 1.1.1.26, 1.1.1.81). Catalysed by glyoxylate reductase: F8A10_07455; glyoxylate/hydroxypyruvate reductase: F8A10_05450.
4) D-Glycerate <=> 2-Phospho-D-glycerate. D-Glycerate + ATP <=> 2-Phospho-D-glycerate + ADP (R08572, EC 2.7.1.165). Catalysed by glycerate 2-kinase: F8A10_02825, F8A10_19380.
5) 2-Phospho-D-glycerate <=> Phosphoenolpyruvate. 2-Phospho-D-glycerate <=> Phosphoenolpyruvate + H2O (R00658, EC 4.2.1.11). Catalysed by enolase 1/2/3: F8A10_05360.
6) Phosphoenolpyruvate <=> Oxaloacetate. Reaction R00345. No gene is listed for this step.
7) Oxaloacetate <=> (S)-Malate. Reaction R00342 (mdh), as in step 8 of module M00982.
8) (S)-Malate <=> L-Malyl-CoA. Reaction R01256. No gene is listed for this step.
9) L-Malyl-CoA <=> Glyoxylate. Reaction R00473 (F8A10_08855), as in step 10 of module M00373.
10) Glyoxylate <=> Glycine. Reaction R00588 (F8A10_04355, F8A10_09195), as in step 2 of module M00346.

Xylene degradation, xylene => methylbenzoate (module M00537, partly present):
1) p-Xylene <=> 4-Methylbenzyl alcohol. Reaction R05288. No gene is listed for this step.
2) 4-Methylbenzyl alcohol <=> p-Tolualdehyde. 4-Methylbenzyl alcohol + NAD+ <=> p-Tolualdehyde + NADH + H+ (R05282, EC 1.1.1.90). Catalysed by aryl-alcohol dehydrogenase: F8A10_02330.
3) p-Tolualdehyde <=> Toluate. p-Tolualdehyde + NADP+ + H2O <=> Toluate + NADPH + H+ (R05289, EC 1.2.1.28). Catalysed by benzaldehyde dehydrogenase (NAD): F8A10_19735.
4) New starting compound: o-Xylene <=> 2-Methylbenzyl alcohol. Reaction R05442. No gene is listed for this step.
5) 2-Methylbenzyl alcohol <=> 2-Methylbenzaldehyde. 2-Methylbenzyl alcohol + NAD+ <=> 2-Methylbenzaldehyde + NADH + H+ (R05348, EC 1.1.1.90). Catalysed by aryl-alcohol dehydrogenase: F8A10_02330.
6) 2-Methylbenzaldehyde <=> o-Toluate. 2-Methylbenzaldehyde + NADP+ + H2O <=> o-Toluate + NADPH + H+ (R05663, EC 1.2.1.28). Catalysed by benzaldehyde dehydrogenase (NAD): F8A10_19735.
7) New starting compound: m-Xylene <=> 3-Methylbenzyl alcohol. Reaction R05443. No gene is listed for this step.
8) 3-Methylbenzyl alcohol <=> 3-Methylbenzaldehyde. 3-Methylbenzyl alcohol + NAD+ <=> 3-Methylbenzaldehyde + NADH + H+ (R05347, EC 1.1.1.90). Catalysed by aryl-alcohol dehydrogenase: F8A10_02330.
9) 3-Methylbenzaldehyde <=> m-Methylbenzoate. 3-Methylbenzaldehyde + NADP+ + H2O <=> m-Methylbenzoate + NADPH + H+ (R05664, EC 1.2.1.28). Catalysed by benzaldehyde dehydrogenase (NAD): F8A10_19735.

Galacturonate degradation, bacteria, galacturonate => pyruvate + glyceraldehyde-3P (module M00631, partly present):
1) D-Galacturonate <=> D-Tagaturonate (R01983, EC 5.3.1.12). Catalysed by glucuronate isomerase: uxaC (F8A10_20765).
2) D-Tagaturonate <=> D-Altronate. Reaction R02555. No gene is listed for this step.
3) D-Altronate <=> 2-Dehydro-3-deoxy-D-gluconate. Reaction R01540. No gene is listed for this step.
4) 2-Dehydro-3-deoxy-D-gluconate <=> 2-Dehydro-3-deoxy-6-phospho-D-gluconate. ATP + 2-Dehydro-3-deoxy-D-gluconate <=> ADP + 2-Dehydro-3-deoxy-6-phospho-D-gluconate (R01541, EC 2.7.1.45). Catalysed by 2-dehydro-3-deoxygluconokinase: F8A10_05985, F8A10_20290.
5) 2-Dehydro-3-deoxy-6-phospho-D-gluconate <=> Pyruvate + D-Glyceraldehyde 3-phosphate. Reaction R05605 (eda), as in step 4 of module M00008.

Toluene degradation, toluene => benzoate (module M00538, partly present):
1) Toluene <=> Benzyl alcohol. Reaction R02550. No gene is listed for this step.
2) Benzyl alcohol <=> Benzaldehyde. Benzyl alcohol + NAD+ <=> Benzaldehyde + NADH + H+ (R01763, EC 1.1.1.90). Catalysed by aryl-alcohol dehydrogenase: F8A10_02330.
3) Benzaldehyde <=> Benzoate. Benzaldehyde + NAD+ + H2O <=> Benzoate + NADH + H+ (R01419, EC 1.2.1.28). Catalysed by benzaldehyde dehydrogenase (NAD): F8A10_19735.

Dimethylsulfoniopropionate (DMSP) degradation, demethylation pathway, DMSP => methanethiol (module M00990, partly present):
1) S,S-Dimethyl-beta-propiothetin <=> 3-(Methylthio)propanoate. Reaction R10333. No gene is listed for this step.
2) 3-(Methylthio)propanoate <=> 3-(Methylthio)propanoyl-CoA. Reaction R10820. No gene is listed for this step.
3) 3-(Methylthio)propanoyl-CoA <=> 3-(Methylthio)acryloyl-CoA. 3-(Methylthio)propanoyl-CoA + Acceptor <=> 3-(Methylthio)acryloyl-CoA + Reduced acceptor (R11130, EC 1.3.99.41). Catalysed by 3-(methylsulfanyl)propanoyl-CoA dehydrogenase: F8A10_16620, F8A10_18405.
4) 3-(Methylthio)acryloyl-CoA <=> Methanethiol + Acetaldehyde. 3-(Methylthio)acryloyl-CoA + 2 H2O <=> Acetaldehyde + Methanethiol + CoA + CO2 (R10936, EC 4.2.1.155). Catalysed by (methylthio)acryloyl-CoA hydratase: F8A10_09685.

Further reactions:
* Crotonoyl-CoA <=> (S)-3-Hydroxybutanoyl-CoA. (S)-3-Hydroxybutanoyl-CoA <=> Crotonoyl-CoA + H2O (R03026, EC 4.2.1.17). Catalysed by 3-hydroxyacyl-CoA dehydrogenase / enoyl-CoA hydratase / 3-hydroxybutyryl-CoA epimerase: F8A10_18390.
* (S)-3-Hydroxybutanoyl-CoA <=> Acetoacetyl-CoA. (S)-3-Hydroxybutanoyl-CoA + NAD+ <=> Acetoacetyl-CoA + NADH + H+ (R01975, EC 1.1.1.35). Catalysed by 3-hydroxyacyl-CoA dehydrogenase / enoyl-CoA hydratase / 3-hydroxybutyryl-CoA epimerase: F8A10_18390; 3-hydroxyacyl-CoA dehydrogenase: F8A10_18645, F8A10_20655.
* Catechol <=> 2-Hydroxymuconate semialdehyde. Catechol + Oxygen <=> 2-Hydroxymuconate semialdehyde (R00816, EC 1.13.11.2). Catalysed by catechol 2,3-dioxygenase: F8A10_00940.
* 2-Hydroxy-2,4-pentadienoate <=> 4-Hydroxy-2-oxopentanoate. 2-Hydroxy-2,4-pentadienoate + H2O <=> 4-Hydroxy-2-oxopentanoate (R02601, EC 4.2.1.80). Catalysed by 2-keto-4-pentenoate hydratase: F8A10_20295.
* 4-Methylcatechol <=> 2-Hydroxy-5-methyl-cis,cis-muconic semialdehyde. 4-Methylcatechol + Oxygen <=> 2-Hydroxy-5-methyl-cis,cis-muconic semialdehyde (R05295, EC 1.13.11.2). Catalysed by catechol 2,3-dioxygenase: F8A10_00940.
* Oxaloacetate + Acetyl-CoA <=> Citrate. Citrate + CoA <=> Acetyl-CoA + H2O + Oxaloacetate (R00351, EC 2.3.3.1, 2.3.3.5). Catalysed by citrate synthase: gltA (F8A10_05860); 2-methylcitrate synthase: prpC.
* Isocitrate <=> Oxalosuccinate. Isocitrate + NADP+ <=> Oxalosuccinate + NADPH + H+ (R01899, EC 1.1.1.42). Catalysed by isocitrate dehydrogenase: F8A10_03685.
* Oxalosuccinate <=> 2-Oxoglutarate. Oxalosuccinate <=> 2-Oxoglutarate + CO2 (R00268, EC 1.1.1.42). Catalysed by isocitrate dehydrogenase: F8A10_03685.
* 2-Oxoglutarate <=> L-Glutamate. L-Glutamate + NADP+ + H2O <=> 2-Oxoglutarate + Ammonia + NADPH + H+ (R00248, EC 1.4.1.13, 1.4.1.4). Catalysed by glutamate dehydrogenase (NADP+): F8A10_08045; glutamate synthase (NADPH) large chain: gltB (F8A10_01720); glutamate synthase (NADPH) small chain: F8A10_01730.
* 5-Oxopentanoate <=> Glutarate. 5-Oxopentanoate + NAD+ + H2O <=> Glutarate + NADH + H+ (R02401, EC 1.2.1.20). Catalysed by succinate-semialdehyde dehydrogenase / glutarate-semialdehyde dehydrogenase: F8A10_01275, F8A10_04135, F8A10_15595, F8A10_20390, F8A10_20705.
* Glutaryl-CoA <=> Crotonoyl-CoA. Glutaryl-CoA + Electron-transferring flavoprotein <=> Crotonoyl-CoA + Reduced electron-transferring flavoprotein + CO2 (R02488, EC 1.3.8.6). Catalysed by glutaryl-CoA dehydrogenase: F8A10_20410.
* Delta1-Piperideine-2-carboxylate <=> L-Pipecolate. L-Pipecolate + NADP+ <=> Delta1-Piperideine-2-carboxylate + NADPH + H+ (R02203, EC 1.5.1.21). Catalysed by delta1-piperideine-2-carboxylate reductase: F8A10_10040.
* trans-Cinnamate <=> cis-3-(3-Carboxyethenyl)-3,5-cyclohexadiene-1,2-diol. trans-Cinnamate + Oxygen + NADH + H+ <=> cis-3-(3-Carboxyethenyl)-3,5-cyclohexadiene-1,2-diol + NAD+ (R06783, EC 1.14.12.19). Catalysed by 3-phenylpropionate/trans-cinnamate dioxygenase ferredoxin reductase component: F8A10_06325, F8A10_10250; 3-phenylpropionate/trans-cinnamate dioxygenase ferredoxin component: F8A10_06315.
* Acetyl phosphate <=> Acetyl-CoA. Acetyl-CoA + Orthophosphate <=> CoA + Acetyl phosphate (R00230, EC 2.3.1.8). Catalysed by phosphate acetyltransferase: pta (F8A10_12985).
* Acetate <=> Acetyl-CoA. ATP + Acetate + CoA <=> AMP + Diphosphate + Acetyl-CoA (R00235, EC 6.2.1.1). Catalysed by acetyl-CoA synthetase: F8A10_16275, acs (F8A10_19580).
* Formate + Tetrahydrofolate <=> 10-Formyltetrahydrofolate. Tetrahydrofolate + Formate + ATP <=> ADP + Orthophosphate + 10-Formyltetrahydrofolate (R00943, EC 6.3.4.3). Catalysed by formate--tetrahydrofolate ligase: F8A10_11435.
* 10-Formyltetrahydrofolate <=> 5,10-Methenyltetrahydrofolate. 5,10-Methenyltetrahydrofolate + H2O <=> 10-Formyltetrahydrofolate + H+ (R01655, EC 3.5.4.9). Catalysed by methylenetetrahydrofolate dehydrogenase (NADP+) / methenyltetrahydrofolate cyclohydrolase: folD (F8A10_09940).
* 5,10-Methenyltetrahydrofolate <=> 5,10-Methylenetetrahydrofolate. 5,10-Methylenetetrahydrofolate + NADP+ <=> 5,10-Methenyltetrahydrofolate + NADPH (R01220, EC 1.5.1.5). Catalysed by methylenetetrahydrofolate dehydrogenase (NADP+) / methenyltetrahydrofolate cyclohydrolase: folD.
* 5,10-Methylenetetrahydrofolate <=> 5-Methyltetrahydrofolate. 5-Methyltetrahydrofolate + NAD+ <=> 5,10-Methylenetetrahydrofolate + NADH + H+ (R07168, EC 1.5.1.54). Catalysed by methylenetetrahydrofolate reductase (NADH): metF (F8A10_10275), F8A10_15155.
* Naphthalene <=> cis-1,2-Dihydronaphthalene-1,2-diol. Naphthalene + Oxygen + NADH + H+ <=> cis-1,2-Dihydronaphthalene-1,2-diol + NAD+ (R02968, EC 1.14.12.12). Catalysed by naphthalene 1,2-dioxygenase ferredoxin reductase component: F8A10_03980.
* Maleic acid <=> Fumarate (R01087, EC 5.2.1.1). Catalysed by maleate isomerase: F8A10_17650.
* (2R)-3-Sulfolactate <=> 3-Sulfopyruvate. (2R)-3-Sulfolactate + NAD+ <=> 3-Sulfopyruvate + NADH + H+ (R07136, EC 1.1.1.37). Catalysed by malate dehydrogenase: mdh.
* L-Aspartate <=> 4-Phospho-L-aspartate. ATP + L-Aspartate <=> ADP + 4-Phospho-L-aspartate (R00480, EC 2.7.2.4). Catalysed by aspartate kinase: F8A10_04255.
* 4-Phospho-L-aspartate <=> L-Aspartate 4-semialdehyde. L-Aspartate 4-semialdehyde + Orthophosphate + NADP+ <=> 4-Phospho-L-aspartate + NADPH + H+ (R02291, EC 1.2.1.11). Catalysed by aspartate-semialdehyde dehydrogenase: F8A10_11100.
* 3-Oxopropanoate <=> Acetyl-CoA. 3-Oxopropanoate + CoA + NAD+ <=> Acetyl-CoA + CO2 + NADH + H+ (R00705, EC 1.2.1.18, 1.2.1.27). Catalysed by malonate-semialdehyde dehydrogenase (acetylating) / methylmalonate-semialdehyde dehydrogenase: mmsA (F8A10_14105).
* 3-Oxopropanoate <=> Acetyl-CoA. 3-Oxopropanoate + CoA + NADP+ <=> Acetyl-CoA + CO2 + NADPH + H+ (R00706, EC 1.2.1.18). Catalysed by malonate-semialdehyde dehydrogenase (acetylating) / methylmalonate-semialdehyde dehydrogenase: mmsA.
* D-Fructose 6-phosphate <=> D-Fructose 1,6-bisphosphate. ATP + D-Fructose 6-phosphate <=> ADP + D-Fructose 1,6-bisphosphate (R00756, EC 2.7.1.11). Catalysed by 6-phosphofructokinase 2: F8A10_04920.
* Oxaloacetate <=> Phosphoenolpyruvate. ATP + Oxaloacetate <=> ADP + Phosphoenolpyruvate + CO2 (R00341, EC 4.1.1.49). Catalysed by phosphoenolpyruvate carboxykinase (ATP): F8A10_18485.
* 2-Oxo-2,3-dihydrofuran-5-acetate <=> 3-Oxoadipate. 2-Oxo-2,3-dihydrofuran-5-acetate + H2O <=> 3-Oxoadipate (R02991, EC 3.1.1.24). Catalysed by 3-oxoadipate enol-lactonase: F8A10_04070.
* 4,5-Dihydroxyphthalate <=> 3,4-Dihydroxybenzoate. 4,5-Dihydroxyphthalate <=> 3,4-Dihydroxybenzoate + CO2 (R01635, EC 4.1.1.55). Catalysed by 4,5-dihydroxyphthalate decarboxylase: F8A10_01145.
* Nitrate <=> Nitrite. Nitrate + Hydroquinone <=> Nitrite + Quinone + H2O (R09497, EC 1.7.5.1). Catalysed by nitrate reductase / nitrite oxidoreductase, alpha subunit: F8A10_19655; nitrate reductase / nitrite oxidoreductase, beta subunit: narH; nitrate reductase gamma subunit: narI.
* Methanol <=> Formaldehyde. Methanol + 2 Ferricytochrome cL <=> Formaldehyde + 2 Ferrocytochrome cL + 2 H+ (R01146, EC 1.1.2.10). Catalysed by lanthanide-dependent methanol dehydrogenase: F8A10_00235.
* Thiosulfate <=> Sulfate. Thiosulfate + 5 H2O + 8 Ferricytochrome c <=> 2 Sulfate + 8 Ferrocytochrome c + 10 H+ (R10151). Catalysed by sulfur-oxidizing protein SoxY: F8A10_13445.
